ROS detoxification in Staphylococcus aureus subsp aureus JH9
Subsystem of AGORA2 Staphylococcus aureus subsp aureus JH9, a genome-scale metabolic model of Staphylococcus aureus subsp aureus JH9, version 2.01. It holds 3 reactions and 8 genes.

1. Superoxide Dismutase, EC 1.15.1.1
   2 H+ + 2 superoxide -> Hydrogen peroxide + O2  (cytosol)
   Genes: (SAURJH9_RS08590 or SAURJH9_RS00630) or (SAURJH9_RS08590 or SAURJH9_RS00630)

2. hydrogen peroxide reductase (thioredoxin), EC 1.11.1.7
   Hydrogen peroxide + Reduced thioredoxin -> 2 H2O + Oxidized thioredoxin  (cytosol)
   Genes: SAURJH9_RS10775 or SAURJH9_RS04450 or SAURJH9_RS13935 or SAURJH9_RS04485 or SAURJH9_RS06390

3. Hydrogen-Peroxide:Hydrogen-Peroxide Oxidoreductase Ec:1.11.1.6
   2 Hydrogen peroxide -> 2 H2O + O2  (cytosol)
   Genes: SAURJH9_RS07420